# Galactose metabolism - Staphylococcus aureus subsp. aureus ST398 (MRSA)
KEGG pathway sug00052
Organism: Staphylococcus aureus subsp. aureus ST398 (MRSA) (Prokaryotes > Bacteria > Bacilli > Staphylococcus)
Derived from the reference map by orthology, which does not show that the pathway is active here.
Class: Metabolism > Carbohydrate metabolism

## Reactions
* D-Galactose <=> alpha-D-Galactose (R10619, EC 5.1.3.3). Catalysed by aldose 1-epimerase: SAPIG2391.
* D-Tagatose 6-phosphate <=> D-Tagatose 1,6-bisphosphate. D-Tagatose 6-phosphate + ATP <=> D-Tagatose 1,6-bisphosphate + ADP (R03236, EC 2.7.1.11, 2.7.1.144). Catalysed by 6-phosphofructokinase 1: pfkA (SAPIG1752); tagatose 6-phosphate kinase: lacC (SAPIG2253).
* D-Tagatose 1,6-bisphosphate <=> Glycerone phosphate + D-Glyceraldehyde 3-phosphate (R01069, EC 4.1.2.40). Catalysed by tagatose 1,6-diphosphate aldolase: lacD (SAPIG2252).
* D-Tagatose 6-phosphate <=> D-Tagatose 1,6-bisphosphate. CTP + D-Tagatose 6-phosphate <=> CDP + D-Tagatose 1,6-bisphosphate (R03237, EC 2.7.1.11). Catalysed by 6-phosphofructokinase 1: pfkA.
* D-Tagatose 6-phosphate <=> D-Tagatose 1,6-bisphosphate. UTP + D-Tagatose 6-phosphate <=> UDP + D-Tagatose 1,6-bisphosphate (R03238, EC 2.7.1.11). Catalysed by 6-phosphofructokinase 1: pfkA.
* D-Tagatose 6-phosphate <=> D-Tagatose 1,6-bisphosphate. ITP + D-Tagatose 6-phosphate <=> IDP + D-Tagatose 1,6-bisphosphate (R03239, EC 2.7.1.11). Catalysed by 6-phosphofructokinase 1: pfkA.
* Galactitol => Galactitol 1-phosphate. Galactitol + Protein N(pi)-phospho-L-histidine <=> Galactitol 1-phosphate + Protein histidine (R05570, EC 2.7.1.200). Catalysed by galactitol PTS system EIIA component: SAPIG0257; galactitol PTS system EIIB component: SAPIG0258; galactitol PTS system EIIC component: SAPIG0259.
* alpha-D-Glucose <=> alpha-D-Glucose 6-phosphate. ATP + alpha-D-Glucose <=> ADP + alpha-D-Glucose 6-phosphate (R01786, EC 2.7.1.2). Catalysed by glucokinase: SAPIG1612.
* Lactose => Lactose 6'-phosphate. Protein N(pi)-phospho-L-histidine + Lactose <=> Protein histidine + Lactose 6'-phosphate (R04393, EC 2.7.1.207). Catalysed by lactose PTS system EIIA component: SAPIG2251; lactose PTS system EIICB component: SAPIG2250.
* Lactose 6'-phosphate => D-Galactose 6-phosphate. Lactose 6'-phosphate + H2O <=> beta-D-Glucose + D-Galactose 6-phosphate (R03256, EC 3.2.1.85). Catalysed by 6-phospho-beta-galactosidase: lacG (SAPIG2249).
* D-Galactose 6-phosphate <=> D-Tagatose 6-phosphate (R03240, EC 5.3.1.26). Catalysed by galactose-6-phosphate isomerase: lacB (SAPIG2254), lacA (SAPIG2255).
* Sucrose => D-Glucose + D-Fructose. Sucrose + H2O <=> D-Fructose + D-Glucose (R00801, EC 3.2.1.20, 3.2.1.26). Catalysed by alpha-glucosidase: SAPIG1573; beta-fructofuranosidase: SAPIG2078.
* Raffinose => Melibiose. Raffinose + H2O <=> Melibiose + D-Fructose (R02410, EC 3.2.1.26). Catalysed by beta-fructofuranosidase: SAPIG2078.
* Stachyose => D-Gal alpha 1->6D-Gal alpha 1->6D-Glucose. Stachyose + H2O <=> D-Gal alpha 1->6D-Gal alpha 1->6D-Glucose + D-Fructose (R03635, EC 3.2.1.26). Catalysed by beta-fructofuranosidase: SAPIG2078.
* D-Glucose 1-phosphate <=> UDP-glucose. UTP + D-Glucose 1-phosphate <=> Diphosphate + UDP-glucose (R00289, EC 2.7.7.9). Catalysed by UTP--glucose-1-phosphate uridylyltransferase: galU (SAPIG2549).
* D-Glucose 1-phosphate <=> alpha-D-Glucose 6-phosphate (R00959, EC 5.4.2.2). Catalysed by phosphoglucomutase: SAPIG2547.
